# Lysine biosynthesis - Klebsiella pneumoniae PMK1
KEGG pathway kpx00300
Organism: Klebsiella pneumoniae PMK1 (Prokaryotes > Bacteria > Enterobacteria > Klebsiella)
Genes are placed on KEGG's reference pathway by orthology. The organism may not use every step.
Class: Metabolism > Amino acid metabolism

Lysine biosynthesis, succinyl-DAP pathway, aspartate => lysine (module M00016, complete in this genome):
1. L-Aspartate => 4-Phospho-L-aspartate. ATP + L-Aspartate <=> ADP + 4-Phospho-L-aspartate (R00480, EC 2.7.2.4). Catalysed by aspartate kinase: lysC (PMK1_01886); bifunctional aspartokinase / homoserine dehydrogenase 1: thrA (PMK1_02321); bifunctional aspartokinase / homoserine dehydrogenase 2: metL (PMK1_01724).
2. 4-Phospho-L-aspartate => L-Aspartate 4-semialdehyde. L-Aspartate 4-semialdehyde + Orthophosphate + NADP+ <=> 4-Phospho-L-aspartate + NADPH + H+ (R02291, EC 1.2.1.11). Catalysed by aspartate-semialdehyde dehydrogenase: asd_1 (PMK1_01302), asd_2 (PMK1_04114).
3. L-Aspartate 4-semialdehyde => (2S,4S)-4-Hydroxy-2,3,4,5-tetrahydrodipicolinate. L-Aspartate 4-semialdehyde + Pyruvate <=> (2S,4S)-4-Hydroxy-2,3,4,5-tetrahydrodipicolinate + H2O (R10147, EC 4.3.3.7). Catalysed by 4-hydroxy-tetrahydrodipicolinate synthase: dapA_1 (PMK1_00309), dapA_2 (PMK1_03956), dapA_3 (PMK1_04768).
4. (2S,4S)-4-Hydroxy-2,3,4,5-tetrahydrodipicolinate => 2,3,4,5-Tetrahydrodipicolinate. 2,3,4,5-Tetrahydrodipicolinate + NAD+ + H2O <=> (2S,4S)-4-Hydroxy-2,3,4,5-tetrahydrodipicolinate + NADH + H+ (R04198, EC 1.17.1.8). Catalysed by 4-hydroxy-tetrahydrodipicolinate reductase: dapB (PMK1_02347). Alternatively: 2,3,4,5-Tetrahydrodipicolinate + NADP+ + H2O <=> (2S,4S)-4-Hydroxy-2,3,4,5-tetrahydrodipicolinate + NADPH + H+ (R04199, EC 1.17.1.8). Catalysed by 4-hydroxy-tetrahydrodipicolinate reductase: dapB.
5. 2,3,4,5-Tetrahydrodipicolinate => N-Succinyl-2-L-amino-6-oxoheptanedioate. Succinyl-CoA + 2,3,4,5-Tetrahydrodipicolinate + H2O <=> CoA + N-Succinyl-2-L-amino-6-oxoheptanedioate (R04365, EC 2.3.1.117). Catalysed by 2,3,4,5-tetrahydropyridine-2,6-dicarboxylate N-succinyltransferase: dapD (PMK1_02487).
6. N-Succinyl-2-L-amino-6-oxoheptanedioate <=> N-Succinyl-LL-2,6-diaminoheptanedioate. N-Succinyl-LL-2,6-diaminoheptanedioate + 2-Oxoglutarate <=> N-Succinyl-2-L-amino-6-oxoheptanedioate + L-Glutamate (R04475, EC 2.6.1.17). Catalysed by acetylornithine/N-succinyldiaminopimelate aminotransferase: argD (PMK1_01249).
7. N-Succinyl-LL-2,6-diaminoheptanedioate => LL-2,6-Diaminoheptanedioate. N-Succinyl-LL-2,6-diaminoheptanedioate + H2O <=> Succinate + LL-2,6-Diaminoheptanedioate (R02734, EC 3.5.1.18). Catalysed by succinyl-diaminopimelate desuccinylase: dapE_1 (PMK1_00302), dapE_2 (PMK1_04074).
8. LL-2,6-Diaminoheptanedioate <=> meso-2,6-Diaminoheptanedioate (R02735, EC 5.1.1.7). Catalysed by diaminopimelate epimerase: dapF (PMK1_01795).
9. meso-2,6-Diaminoheptanedioate => L-Lysine. meso-2,6-Diaminoheptanedioate <=> L-Lysine + CO2 (R00451, EC 4.1.1.20). Catalysed by diaminopimelate decarboxylase: lysA (PMK1_00733).

Further reactions:
2-Oxoadipate <=> L-2-Aminoadipate. L-2-Aminoadipate + 2-Oxoglutarate <=> 2-Oxoadipate + L-Glutamate (R01939, EC 2.6.1.39). Catalysed by 2-aminoadipate transaminase: lysN_1 (PMK1_00891).
meso-2,6-Diaminoheptanedioate => UDP-N-acetylmuramoyl-L-alanyl-gamma-D-glutamyl-meso-2,6-diaminopimelate. ATP + UDP-N-acetylmuramoyl-L-alanyl-D-glutamate + meso-2,6-Diaminoheptanedioate <=> ADP + Orthophosphate + UDP-N-acetylmuramoyl-L-alanyl-gamma-D-glutamyl-meso-2,6-diaminopimelate (R02788, EC 6.3.2.13). Catalysed by UDP-N-acetylmuramoyl-L-alanyl-D-glutamate--2,6-diaminopimelate ligase: murE (PMK1_02397).
UDP-N-acetylmuramoyl-L-alanyl-gamma-D-glutamyl-meso-2,6-diaminopimelate => UDP-N-acetylmuramoyl-L-alanyl-D-glutamyl-6-carboxy-L-lysyl-D-alanyl-D-alanine. ATP + UDP-N-acetylmuramoyl-L-alanyl-gamma-D-glutamyl-meso-2,6-diaminopimelate + D-Alanyl-D-alanine <=> ADP + Orthophosphate + UDP-N-acetylmuramoyl-L-alanyl-D-glutamyl-6-carboxy-L-lysyl-D-alanyl-D-alanine (R04617, EC 6.3.2.10). Catalysed by UDP-N-acetylmuramoyl-tripeptide--D-alanyl-D-alanine ligase: murF (PMK1_02398).
L-Homoserine <=> L-Aspartate 4-semialdehyde. L-Homoserine + NAD+ <=> L-Aspartate 4-semialdehyde + NADH + H+ (R01773, EC 1.1.1.3). Catalysed by bifunctional aspartokinase / homoserine dehydrogenase 1: thrA; bifunctional aspartokinase / homoserine dehydrogenase 2: metL.
L-Homoserine <=> L-Aspartate 4-semialdehyde. L-Homoserine + NADP+ <=> L-Aspartate 4-semialdehyde + NADPH + H+ (R01775, EC 1.1.1.3). Catalysed by bifunctional aspartokinase / homoserine dehydrogenase 1: thrA; bifunctional aspartokinase / homoserine dehydrogenase 2: metL.

Compounds on the reference map, across all species:
Acetyl-CoA; 2-Oxoglutarate; L-Lysine; L-Aspartate; L-Homoserine; 2-Oxoadipate; L-Aspartate 4-semialdehyde; N6-(L-1,3-Dicarboxypropyl)-L-lysine; LL-2,6-Diaminoheptanedioate; meso-2,6-Diaminoheptanedioate; L-2-Aminoadipate; (R)-2-Hydroxybutane-1,2,4-tricarboxylate; 4-Phospho-L-aspartate; L-2-Amino-6-oxoheptanedioate; 2,3,4,5-Tetrahydrodipicolinate; (Z)-But-1-ene-1,2,4-tricarboxylate; L-2-Aminoadipate 6-semialdehyde; N6-Acetyl-LL-2,6-diaminoheptanedioate; N-Succinyl-LL-2,6-diaminoheptanedioate; N-Succinyl-2-L-amino-6-oxoheptanedioate; UDP-N-acetylmuramoyl-L-alanyl-gamma-D-glutamyl-meso-2,6-diaminopimelate; UDP-N-acetylmuramoyl-L-alanyl-D-glutamyl-6-carboxy-L-lysyl-D-alanyl-D-alanine; alpha-Aminoadipoyl-S-acyl enzyme; N-Acetyl-L-2-amino-6-oxopimelate; L-2-Aminoadipate adenylate; Homoisocitrate; L-Pyrrolysine; LysW-gamma-L-alpha-aminoadipate; LysW-gamma-L-alpha-aminoadipyl 6-phosphate; LysW-gamma-L-alpha-aminoadipate 6-semialdehyde; LysW-gamma-L-lysine; (2S,4S)-4-Hydroxy-2,3,4,5-tetrahydrodipicolinate; (2R,3R)-3-Methylornithine; (2R,3R)-3-Methylornithinyl-N6-lysine; (2R,3R)-3-Methylglutamyl-5-semialdehyde-N6-lysine

Modules complete in this genome:
Lysine biosynthesis, succinyl-DAP pathway, aspartate => lysine (M00016)

Related pathways:
Glycolysis / Gluconeogenesis; Citrate cycle (TCA cycle); Alanine, aspartate and glutamate metabolism; Glycine, serine and threonine metabolism; Lysine degradation; Peptidoglycan biosynthesis; Pyruvate metabolism
